One subsystem of Fischerella-sp-NIES-3754 (paromita98/RECONSTRUCTION-OF-GENOME-SCALE-METABOLIC-MODEL), a genome-scale metabolic model of an organism or community that the file does not name: 71 reactions and 11 genes.

- 2-Oxoglutarate + L-Leucine <=> L-Glutamate + 4MOP in the cytosol. L-Leucine:2-oxoglutarate aminotransferase (EC 2.6.1.42), no gene assigned. KEGG R01090; MetaNetX MNXR96229.
- 2-Oxoglutarate + L-Valine <=> L-Glutamate + 3-Methyl-2-oxobutanoate in the cytosol. L-Valine:2-oxoglutarate aminotransferase (EC 2.6.1.42), no gene assigned. KEGG R01214; MetaNetX MNXR96230.
- 2-Oxoglutarate + L-Isoleucine <=> L-Glutamate + 3MOP in the cytosol. L-Isoleucine:2-oxoglutarate aminotransferase (EC 2.6.1.42), no gene assigned. KEGG R02199; MetaNetX MNXR96228.
- NAD + CoA + 3MOP => CO2 + NADH + 2-Methylbutyryl-CoA in the cytosol. (S)-3-methyl-2-oxopentanoate:NAD+ 2-oxidoreductase (CoA-methylbutanoylating) (EC 1.2.1.25), encoded by NZ_AP017305_1_1663241_1662297. MetaNetX MNXR102174.
- NAD + CoA + 3-Methyl-2-oxobutanoate => CO2 + NADH + Isobutyryl-CoA in the cytosol. 3-methyl-2-oxobutanoate:NAD+ oxidoreductase (CoA-mehtylpropanoylating) (EC 1.2.1.25), encoded by NZ_AP017305_1_1663241_1662297. KEGG R01210; MetaNetX MNXR102173.
- NAD + CoA + 4MOP => CO2 + NADH + Isovaleryl-CoA in the cytosol. 4-methyl-2-oxopentanoate:NAD+ oxidoreductase (CoA-mehtylpropanoylating) (EC 1.2.1.25), encoded by NZ_AP017305_1_1663241_1662297. KEGG R01651; MetaNetX MNXR102172.
- H+ + NADH + (2E)-Dodecenoyl-[acp] => NAD + Dodecanoyl-ACP in the cytosol. Dodecanoyl-[acyl-carrier protein]:malonyl-CoA C-acyltransferase(decarboxylating, oxoacyl- and enoyl-reducing) (EC 1.3.1.9), encoded by NZ_AP017305_1_5526272_5525502. KEGG R04724; MetaNetX MNXR109080.
- H+ + Dodecanoyl-ACP + Malonyl-acyl-carrierprotein- => CO2 + 3-oxotetradecanoyl-acp + ACP in the cytosol. dodecanoyl-[acyl-carrier-protein]:malonyl-[acyl-carrier-protein] C-acyltransferase (decarboxylating) (EC 2.3.1.179, 2.3.1.41), encoded by NZ_AP017305_1_3548703_3549665 or NZ_AP017305_1_521563_522789. KEGG R04726; MetaNetX MNXR109082.
- NADP + HMA <=> H+ + NADPH + 3-oxotetradecanoyl-acp in the cytosol. (3R)-3-Hydroxytetradecanoyl-[acyl-carrier-protein]:NADP+ oxidoreductase (EC 1.1.1.100), encoded by NZ_AP017305_1_1519689_1518958. KEGG R04566; MetaNetX MNXR94944.
- H2O + Dodecanoyl-ACP => H+ + ACP + ddca in the cytosol. Dodecanoyl-[acyl-carrier-protein] hydrolase (EC 3.1.2.21), encoded by NZ_AP017305_1_312287_314530 or NZ_AP017305_1_3843273_3845672 or NZ_AP017305_1_404205_401965 or NZ_AP017305_1_4783329_4780885 or NZ_AP017305_1_504174_506792. KEGG R04014; MetaNetX MNXR108591.
- (R)-3-Hydroxybutanoyl-[acyl-carrier protein] => H2O + But-2-enoyl-[acyl-carrier protein] in the cytosol. (3R)-3-Hydroxybutanoyl-[acyl-carrier-protein] hydro-lyase (EC 4.2.1.59, 4.2.1.58, 4.2.1.60, 4.2.1.61), no gene assigned. KEGG R04428; MetaNetX MNXR94886.
- H+ + NADH + But-2-enoyl-[acyl-carrier protein] => NAD + Butyryl-ACP in the cytosol. Butyryl-[acyl-carrier protein]:malonyl-CoA C-acyltransferase(decarboxylating, oxoacyl- and enoyl-reducing) (EC 1.3.1.9), encoded by NZ_AP017305_1_5526272_5525502. KEGG R04429; MetaNetX MNXR108883.
- H+ + Butyryl-ACP + Malonyl-acyl-carrierprotein- => CO2 + 3-Oxohexanoyl-[acp] + ACP in the cytosol. butyryl-[acyl-carrier protein]:malonyl-[acyl-carrier-protein] C-acyltransferase (decarboxylating) (EC 2.3.1.179, 2.3.1.41), encoded by NZ_AP017305_1_3548703_3549665 or NZ_AP017305_1_521563_522789. KEGG R04952; MetaNetX MNXR109245.
- NADP + D-3-Hydroxyhexanoyl-[acp] <=> H+ + NADPH + 3-Oxohexanoyl-[acp] in the cytosol. (3R)-3-Hydroxyhexanoyl-[acyl-carrier-protein]:NADP+ oxidoreductase (EC 1.1.1.100), encoded by NZ_AP017305_1_1519689_1518958. KEGG R04953; MetaNetX MNXR94952.
- H+ + NADPH + But-2-enoyl-[acyl-carrier protein] => NADP + Butyryl-ACP in the cytosol. Butyryl-[acyl-carrier protein]:malonyl-CoA C-acyltransferase(decarboxylating, oxoacyl- and enoyl-reducing and thioester-hydrolysing) (EC 1.3.1.39, 1.3.1.10), encoded by NZ_AP017305_1_5526281_5525523. KEGG R04430; MetaNetX MNXR108884.
- (R)-3-Hydroxyacyl-[acyl-carrier protein] <=> H2O + But-2-enoyl-[acyl-carrier protein] in the cytosol. 3-hydroxyacyl-[acyl-carrier-protein] dehydratase (n-C4:0) (EC 4.2.1.59, 4.2.1.58, 4.2.1.60, 4.2.1.61), no gene assigned.
- D-3-Hydroxyhexanoyl-[acp] <=> H2O + (2E)-Hexenoyl-[acp] in the cytosol. (3R)-3-Hydroxybutanoyl-[acyl-carrier-protein] hydro-lyase (EC 4.2.1.59, 4.2.1.58, 4.2.1.60, 4.2.1.61), no gene assigned. KEGG R04954; MetaNetX MNXR94887.
- H+ + NADH + (2E)-Hexenoyl-[acp] => NAD + Hexanoyl-ACP in the cytosol. Hexanoyl-[acyl-carrier protein]:malonyl-CoA C-acyltransferase(decarboxylating, oxoacyl- and enoyl-reducing) (EC 1.3.1.9), encoded by NZ_AP017305_1_5526272_5525502. KEGG R04955; MetaNetX MNXR109246.
- H+ + Hexanoyl-ACP + Malonyl-acyl-carrierprotein- => CO2 + 3-oxooctanoyl-acp + ACP in the cytosol. hexanoyl-[acyl-carrier protein]:malonyl-[acyl-carrier-protein] C-acyltransferase (decarboxylating) (EC 2.3.1.179, 2.3.1.41), encoded by NZ_AP017305_1_3548703_3549665 or NZ_AP017305_1_521563_522789. KEGG R04957; MetaNetX MNXR109248.
- NADP + (R)-3-Hydroxyoctanoyl-[acyl-carrier protein] <=> H+ + NADPH + 3-oxooctanoyl-acp in the cytosol. (3R)-3-Hydroxyoctanoyl-[acyl-carrier-protein]:NADP+ oxidoreductase (EC 1.1.1.100), encoded by NZ_AP017305_1_1519689_1518958. KEGG R04536; MetaNetX MNXR94953.
- H+ + NADPH + (2E)-Hexenoyl-[acp] => NADP + Hexanoyl-ACP in the cytosol. Hexanoyl-[acyl-carrier protein]:oxoacyl- and enoyl-reducing and thioester-hydrolysing) (EC 1.3.1.39, 1.3.1.10), encoded by NZ_AP017305_1_5526281_5525523. KEGG R04956; MetaNetX MNXR109247.
- R-3-hydroxypalmitoyl-acyl-carrierprotein- <=> H2O + (2E)-Hexadecenoyl-[acp] in the cytosol. (3R)-3-Hydroxypalmitoyl-[acyl-carrier-protein] hydro-lyase (EC 4.2.1.59, 4.2.1.58, 4.2.1.60, 4.2.1.61), no gene assigned. KEGG R04544; MetaNetX MNXR94881.
- H+ + NADH + (2E)-Hexadecenoyl-[acp] => NAD + hexadecanoyl-acp in the cytosol. Hexadecanoyl-[acyl-carrier protein]:malonyl-CoA C-acyltransferase(decarboxylating, oxoacyl- and enoyl-reducing) (EC 1.3.1.9), encoded by NZ_AP017305_1_5526272_5525502. KEGG R04969; MetaNetX MNXR109258.
- H+ + NADPH + (2E)-Hexadecenoyl-[acp] => NADP + hexadecanoyl-acp in the cytosol. Hexadecanoyl-[acyl-carrier protein:malonyl-CoA C-acyltransferase(decarboxylating, oxoacyl- and enoyl-reducing and thioester-hydrolysing) (EC 1.3.1.39, 1.3.1.10), encoded by NZ_AP017305_1_5526281_5525523. KEGG R04970; MetaNetX MNXR109259.
- H+ + NADH + (2E)-Hexadecenoyl-[acp] => NAD + Palmitoyl-ACP in the cytosol. trans hexadecenoyl-[acp] reductase (EC 1.3.1.9), encoded by NZ_AP017305_1_5526272_5525502.
- H+ + NADPH + (2E)-Hexadecenoyl-[acp] <=> NADP + Palmitoyl-ACP in the cytosol. trans hexadecenoyl-[acp] reductase (NADPH, B-specific) (EC 1.3.1.39, 1.3.1.10), encoded by NZ_AP017305_1_5526281_5525523.
- (R)-3-Hydroxyoctanoyl-[acyl-carrier protein] => H2O + (2E)-Octenoyl-[acp] in the cytosol. (3R)-3-Hydroxybutanoyl-[acyl-carrier-protein] hydro-lyase (EC 4.2.1.59, 4.2.1.58, 4.2.1.60, 4.2.1.61), no gene assigned. KEGG R04537; MetaNetX MNXR94888.
- H+ + NADH + (2E)-Octenoyl-[acp] => NAD + Octanoyl-ACP in the cytosol. Octanoyl-[acyl-carrier protein]:malonyl-CoA C-acyltransferase(decarboxylating, oxoacyl- and enoyl-reducing) (EC 1.3.1.9), encoded by NZ_AP017305_1_5526272_5525502. KEGG R04958; MetaNetX MNXR109249.
- H+ + Octanoyl-ACP + Malonyl-acyl-carrierprotein- => CO2 + 3-oxodecanoyl-acp + ACP in the cytosol. Octanoyl-[acyl-carrier protein]:malonyl-[acyl-carrier-protein] C-acyltransferase (decarboxylating) (EC 2.3.1.179, 2.3.1.41), encoded by NZ_AP017305_1_3548703_3549665 or NZ_AP017305_1_521563_522789. KEGG R04960; MetaNetX MNXR109251.
- H+ + NADPH + 3-oxodecanoyl-acp => NADP + (R)-3-Hydroxydecanoyl-[acyl-carrier protein] in the cytosol. (3R)-3-Hydroxydecanoyl-[acyl-carrier-protein]:NADP+ oxidoreductase (EC 1.1.1.100), encoded by NZ_AP017305_1_1519689_1518958. KEGG R04534; MetaNetX MNXR94941.
- (R)-3-Hydroxydecanoyl-[acyl-carrier protein] <=> H2O + (2E)-Decenoyl-[acp] in the cytosol. (3R)-3-Hydroxybutanoyl-[acyl-carrier-protein] hydro-lyase (EC 4.2.1.59, 4.2.1.58, 4.2.1.60, 4.2.1.61), no gene assigned. KEGG R04535; MetaNetX MNXR94876.
- H+ + NADH + (2E)-Decenoyl-[acp] => NAD + Decanoyl-ACP in the cytosol. Decanoyl-[acyl-carrier protein]:malonyl-CoA C-acyltransferase(decarboxylating, oxoacyl- and enoyl-reducing) (EC 1.3.1.9), encoded by NZ_AP017305_1_5526272_5525502. KEGG R04961; MetaNetX MNXR109252.
- H+ + Decanoyl-ACP + Malonyl-acyl-carrierprotein- => CO2 + 3-oxododecanoyl-acp + ACP in the cytosol. Decanoyl-[acyl-carrier protein]:malonyl-[acyl-carrier-protein] C-acyltransferase (decarboxylating) (EC 2.3.1.179, 2.3.1.41), encoded by NZ_AP017305_1_3548703_3549665 or NZ_AP017305_1_521563_522789. KEGG R04963; MetaNetX MNXR109254.
- NADP + D-3-Hydroxydodecanoyl-[acp] <=> H+ + NADPH + 3-oxododecanoyl-acp in the cytosol. (3R)-3-Hydroxydodecanoyl-[acyl-carrier-protein]:NADP+ oxidoreductase (EC 1.1.1.100), encoded by NZ_AP017305_1_1519689_1518958. KEGG R04964; MetaNetX MNXR94942.
- H2O + Decanoyl-ACP => H+ + ACP + Decanoate in the cytosol. fatty-acyl-ACP hydrolase (EC 3.1.2.14), no gene assigned. KEGG R08158; MetaNetX MNXR111735.
- H+ + NADPH + (2E)-Decenoyl-[acp] => NADP + Decanoyl-ACP in the cytosol. Decanoyl-[acyl-carrier protein]:malonyl-CoA C-acyltransferase(decarboxylating, oxoacyl- and enoyl-reducing and thioester-hydrolysing) (EC 1.3.1.39, 1.3.1.10), encoded by NZ_AP017305_1_5526281_5525523. KEGG R04962; MetaNetX MNXR109253.
- H2O + Octanoyl-ACP => H+ + ACP + octanoate in the cytosol. fatty-acyl-ACP hydrolase (EC 3.1.2.14), no gene assigned. KEGG R08157; MetaNetX MNXR111734.
- H+ + NADPH + (2E)-Octenoyl-[acp] => NADP + Octanoyl-ACP in the cytosol. Octanoyl-[acyl-carrier protein]:malonyl-CoA C-acyltransferase(decarboxylating, oxoacyl- and enoyl-reducing and thioester-hydrolysing) (EC 1.3.1.39, 1.3.1.10), encoded by NZ_AP017305_1_5526281_5525523. KEGG R04959; MetaNetX MNXR109250.
- HMA <=> H2O + (2E)-Tetradecenoyl-[acp] in the cytosol. (3R)-3-Hydroxypalmitoyl-[acyl-carrier-protein] hydro-lyase (EC 4.2.1.59, 4.2.1.58, 4.2.1.60, 4.2.1.61), no gene assigned. KEGG R04568; MetaNetX MNXR94879.
- H+ + NADH + (2E)-Tetradecenoyl-[acp] => NAD + Myristoyl-ACP in the cytosol. Tetradecanoyl-[acyl-carrier protein]:malonyl-CoA C-acyltransferase(decarboxylating, oxoacyl- and enoyl-reducing) (EC 1.3.1.9), encoded by NZ_AP017305_1_5526272_5525502. KEGG R04966; MetaNetX MNXR109255.
- H+ + Myristoyl-ACP + Malonyl-acyl-carrierprotein- => CO2 + 3-oxohexadecanoyl-acp + ACP in the cytosol. Tetradecanoyl-[acyl-carrier protein]:malonyl-[acyl-carrier-protein] C-acyltransferase (decarboxylating) (EC 2.3.1.179, 2.3.1.41), encoded by NZ_AP017305_1_3548703_3549665 or NZ_AP017305_1_521563_522789. KEGG R04968; MetaNetX MNXR109257.
- NADP + R-3-hydroxypalmitoyl-acyl-carrierprotein- <=> H+ + NADPH + 3-oxohexadecanoyl-acp in the cytosol. (3R)-3-Hydroxypalmitoyl-[acyl-carrier-protein]:NADP+ oxidoreductase (EC 1.1.1.100), encoded by NZ_AP017305_1_1519689_1518958. KEGG R04543; MetaNetX MNXR94946.
- H2O + Myristoyl-ACP => H+ + ACP + Myristic acid in the cytosol. fatty-acyl-ACP hydrolase (EC 3.1.2.14), no gene assigned. KEGG R08159; MetaNetX MNXR111736.
- H+ + NADPH + (2E)-Tetradecenoyl-[acp] => NADP + Myristoyl-ACP in the cytosol. Tetradecanoyl-[acyl-carrier protein]:malonyl-CoA C-acyltransferase(decarboxylating, oxoacyl- and enoyl-reducing and thioester-hydrolysing) (EC 1.3.1.39, 1.3.1.10), encoded by NZ_AP017305_1_5526281_5525523. KEGG R04967; MetaNetX MNXR109256.
- NADP + (R)-3-Hydroxybutanoyl-[acyl-carrier protein] <=> H+ + NADPH + Acetoacetyl-ACP in the cytosol. (3R)-3-Hydroxybutanoyl-[acyl-carrier protein]:NADP+ oxidoreductase (EC 1.1.1.100), encoded by NZ_AP017305_1_1519689_1518958. KEGG R04533; MetaNetX MNXR94951.
- H+ + Malonyl-acyl-carrierprotein- + Acetyl-ACP => CO2 + Acetoacetyl-ACP + ACP in the cytosol. Acyl-[acyl-carrier-protein]:malonyl-[acyl-carrier-protein] C-acyltransferase (decarboxylating) (EC 2.3.1.179, 2.3.1.41), encoded by NZ_AP017305_1_3548703_3549665 or NZ_AP017305_1_521563_522789. KEGG R04355; MetaNetX MNXR100912.
- H+ + NADPH + (2E)-Dodecenoyl-[acp] => NADP + Dodecanoyl-ACP in the cytosol. Dodecanoyl-[acyl-carrier protein]: malonyl-CoA C-acyltransferase(decarboxylating, oxoacyl- and enoyl-reducing and thioester-hydrolysing) (EC 1.3.1.39, 1.3.1.10), encoded by NZ_AP017305_1_5526281_5525523. KEGG R04725; MetaNetX MNXR109081.
- H+ + NADH + trans-2,3-Dehydroacyl-[acyl-carrier protein] => NAD + Acyl-[acyl-carrier protein] in the cytosol. acyl-[acyl-carrier-protein]:NAD+ oxidoreductase (EC 1.3.1.9), encoded by NZ_AP017305_1_5526272_5525502. KEGG R01403; MetaNetX MNXR106970.
- H+ + NADPH + trans-2,3-Dehydroacyl-[acyl-carrier protein] => NADP + Acyl-[acyl-carrier protein] in the cytosol. Acyl-[acyl-carrier protein]:NADP+ oxidoreductase (A-specific) (EC 1.3.1.39, 1.3.1.10), encoded by NZ_AP017305_1_5526281_5525523. KEGG R01404; MetaNetX MNXR106971.
- R-3-hydroxypalmitoyl-acyl-carrierprotein- <=> H2O + 2-Hexadecenoyl-[acyl-carrier protein] in the cytosol. (3R)-3-Hydroxypalmitoyl-[acyl-carrier protein] hydro-lyase (EC 4.2.1.59, 4.2.1.58, 4.2.1.60, 4.2.1.61), no gene assigned.
- H+ + NADH + (2E)-Octadecenoyl-[acp] => NAD + Stearoyl-[acyl-carrier protein] in the cytosol. rxn07579 (EC 1.3.1.9), encoded by NZ_AP017305_1_5526272_5525502. KEGG R07765; MetaNetX MNXR111353.
- H2O + Stearoyl-[acyl-carrier protein] => H+ + ACP + ocdca in the cytosol. RXN-9548 (EC 3.1.2.14), no gene assigned.
- H+ + NADPH + 3-oxo-cis-dodec-5-enoyl-[acyl-carrier protein] <=> NADP + (R)-3-hydroxy-cis-dodec-5-enoyl-[acyl-carrier protein] in the cytosol. 3-oxoacyl-[acyl-carrier-protein] reductase (n-C12:1) (EC 1.1.1.100), encoded by NZ_AP017305_1_1519689_1518958.
- (R)-3-hydroxy-cis-dodec-5-enoyl-[acyl-carrier protein] => H2O + trans-3-cis-5-dodecenoyl-[acyl-carrier protein] in the cytosol. 3-hydroxyacyl-[acyl-carrier-protein] dehydratase (n-C12:1) (EC 4.2.1.59, 4.2.1.58, 4.2.1.60, 4.2.1.61), no gene assigned.
- H+ + NADH + trans-3-cis-5-dodecenoyl-[acyl-carrier protein] <=> NAD + cis-dodec-5-enoyl-[acyl-carrier protein] in the cytosol. enoyl-[acyl-carrier-protein] reductase (NADH) (n-C12:1) (EC 1.3.1.9), encoded by NZ_AP017305_1_5526272_5525502.
- H+ + NADPH + trans-3-cis-5-dodecenoyl-[acyl-carrier protein] <=> NADP + cis-dodec-5-enoyl-[acyl-carrier protein] in the cytosol. enoyl-[acyl-carrier-protein] reductase (NADPH) (n-C12:1) (EC 1.3.1.39, 1.3.1.10), encoded by NZ_AP017305_1_5526281_5525523.
- H+ + NADPH + 3-oxo-cis-myristol-7-eoyl-[acyl-carrier protein] <=> NADP + (R)-3-hydroxy-cis-myristol-7-eoyl-[acyl-carrier protein] in the cytosol. 3-oxoacyl-[acyl-carrier-protein] reductase (n-C14:1) (EC 1.1.1.100), encoded by NZ_AP017305_1_1519689_1518958.
- (R)-3-hydroxy-cis-myristol-7-eoyl-[acyl-carrier protein] => H2O + trans-3-cis-7-myristoleoyl-[acyl-carrier protein] in the cytosol. 3-hydroxyacyl-[acyl-carrier-protein] dehydratase (n-C14:1) (EC 4.2.1.59, 4.2.1.58, 4.2.1.60, 4.2.1.61), no gene assigned.
- H+ + NADH + trans-3-cis-7-myristoleoyl-[acyl-carrier protein] <=> NAD + Tetradecenoyl-ACP in the cytosol. enoyl-[acyl-carrier-protein] reductase (NADH) (n-C14:1) (EC 1.3.1.9), encoded by NZ_AP017305_1_5526272_5525502.
- H+ + NADPH + trans-3-cis-7-myristoleoyl-[acyl-carrier protein] <=> NADP + Tetradecenoyl-ACP in the cytosol. enoyl-[acyl-carrier-protein] reductase (NADPH) (n-C14:1) (EC 1.3.1.39, 1.3.1.10), encoded by NZ_AP017305_1_5526281_5525523.
- H+ + NADPH + 3-oxo-cis-palm-9-eoyl-[acyl-carrier protein] <=> NADP + (R)-3-hydroxy-cis-palm-9-eoyl-[acyl-carrier protein] in the cytosol. 3-oxoacyl-[acyl-carrier-protein] reductase (n-C16:1) (EC 1.1.1.100), encoded by NZ_AP017305_1_1519689_1518958.
- (R)-3-hydroxy-cis-palm-9-eoyl-[acyl-carrier protein] => H2O + trans-3-cis-9-palmitoleoyl-[acyl-carrier protein] in the cytosol. 3-hydroxyacyl-[acyl-carrier-protein] dehydratase (n-C16:1) (EC 4.2.1.59, 4.2.1.58, 4.2.1.60, 4.2.1.61), no gene assigned.
- H+ + NADH + trans-3-cis-9-palmitoleoyl-[acyl-carrier protein] <=> NAD + Hexadecenoyl-ACP in the cytosol. enoyl-[acyl-carrier-protein] reductase (NADH) (n-C16:1) (EC 1.3.1.9), encoded by NZ_AP017305_1_5526272_5525502.
- H+ + NADPH + trans-3-cis-9-palmitoleoyl-[acyl-carrier protein] <=> NADP + Hexadecenoyl-ACP in the cytosol. enoyl-[acyl-carrier-protein] reductase (NADPH) (n-C16:1) (EC 1.3.1.39, 1.3.1.10), encoded by NZ_AP017305_1_5526281_5525523.
- H+ + NADPH + 3-Oxooctadecanoyl-[acyl-carrier protein] <=> NADP + R-3-Hydroxyoctadecanoyl-acyl-carrierprotein- in the cytosol. 3-oxoacyl-[acyl-carrier-protein] reductase (n-C18:0) (EC 1.1.1.100), encoded by NZ_AP017305_1_1519689_1518958.
- R-3-Hydroxyoctadecanoyl-acyl-carrierprotein- => H2O + trans-octadec-2-enoyl-[acyl-carrier protein] in the cytosol. 3-hydroxyacyl-[acyl-carrier-protein] dehydratase (n-C18:0) (EC 4.2.1.59, 4.2.1.58, 4.2.1.60, 4.2.1.61), no gene assigned. KEGG R07764; MetaNetX MNXR94883.
- H+ + NADPH + 3-oxo-cis-vacc-11-enoyl-[acyl-carrier protein] <=> NADP + (R)-3-hydroxy-cis-vacc-11-enoyl-[acyl-carrier protein] in the cytosol. 3-oxoacyl-[acyl-carrier-protein] reductase (n-C18:1) (EC 1.1.1.100), encoded by NZ_AP017305_1_1519689_1518958.
- (R)-3-hydroxy-cis-vacc-11-enoyl-[acyl-carrier protein] => H2O + trans-3-cis-11-vacceoyl-[acyl-carrier protein] in the cytosol. 3-hydroxyacyl-[acyl-carrier-protein] dehydratase (n-C18:1) (EC 4.2.1.59, 4.2.1.58, 4.2.1.60, 4.2.1.61), no gene assigned.
- H+ + NADH + trans-3-cis-11-vacceoyl-[acyl-carrier protein] <=> NAD + Octadecenoyl-ACP in the cytosol. enoyl-[acyl-carrier-protein] reductase (NADH) (n-C18:1) (EC 1.3.1.9), encoded by NZ_AP017305_1_5526272_5525502.
- H+ + NADPH + trans-3-cis-11-vacceoyl-[acyl-carrier protein] <=> NADP + Octadecenoyl-ACP in the cytosol. enoyl-[acyl-carrier-protein] reductase (NADPH) (n-C18:1) (EC 1.3.1.39, 1.3.1.10), encoded by NZ_AP017305_1_5526281_5525523.
- H2O + Octadecanoyl-ACP => H+ + ACP + ocdca in the cytosol. fatty-acyl-ACP hydrolase (EC 3.1.2.14), no gene assigned.

Subsystem: even iso-branched-chain fatty acid biosynthesis